Cardiolipin Biosynthesis CL(20:3(11Z,14Z,17Z)/20:5(5Z,8Z,11Z,14Z,17Z)/16:0/22:5(4Z,7Z,10Z,13Z,16Z)) (SMP0251720)

Organism: Homo sapiens
Category: Metabolite Pathway / Metabolic

Reactions among these elements:
1. Dihydroxyacetone phosphate + NADH => Glycerol 3-phosphate + NAD; enzyme: Glycerol-3-phosphate dehydrogenase [NAD(+)], cytoplasmic (GPD1)

Proteins:
Glycerol-3-phosphate dehydrogenase [NAD(+)], cytoplasmic (GPD1, P21695); 1-Acyl-sn-glycerol-3-phosphate acyltransferase epsilon (AGPAT5, Q9NUQ2); Phosphatidate cytidylyltransferase 2 (CDS2, O95674); CDP-diacylglycerol--glycerol-3-phosphate 3-phosphatidyltransferase, mitochondrial (PGS1, Q32NB8); Phosphatidylglycerophosphatase and protein-tyrosine phosphatase 1 (PTPMT1, Q8WUK0); Cardiolipin synthase (CRLS1, Q9UJA2); Glycerol-3-phosphate acyltransferase

Genes in the diagram:
GPAM

Metabolites:
CDP-DG(16:0/22:5(4Z,7Z,10Z,13Z,16Z)); Coenzyme A; Cytidine monophosphate; Cytidine triphosphate; Dihydroxyacetone phosphate; Eicosapentaenoyl-CoA; Eicosatrienoyl-CoA; Glycerol 3-phosphate; Hydrogen Ion; NAD; NADH; PG(16:0/16:0); Phosphate; Pyrophosphate; Water

Summary:
Cardiolipin (CL) is an important component of the inner mitochondrial membrane where it constitutes about 20% of the total lipid composition. It is essential for the optimal function of numerous enzymes that are involved in mitochondrial energy metabolism (Wikipedia). Cardiolipin biosynthesis occurs mainly in the mitochondria, but there also exists an alternative synthesis route for CDP-diacylglycerol that takes place in the endoplasmic reticulum. This second route may supplement this pathway. All membrane-localized enzymes are coloured dark green in the image. First, dihydroxyacetone phosphate (or glycerone phosphate) from glycolysis is used by the cytosolic enzyme glycerol-3-phosphate dehydrogenase [NAD(+)] to synthesize sn-glycerol 3-phosphate. Second, the mitochondrial outer membrane enzyme glycerol-3-phosphate acyltransferase esterifies an acyl-group to the sn-1 position of sn-glycerol 3-phosphate to form 1-acyl-sn-glycerol 3-phosphate (lysophosphatidic acid or LPA). Third, the enzyme 1-acyl-sn-glycerol-3-phosphate acyltransferase converts LPA into phosphatidic acid (PA or 1,2-diacyl-sn-glycerol 3-phosphate) by esterifying an acyl-group to the sn-2 position of the glycerol backbone. PA is then transferred to the inner mitochondrial membrane to continue cardiolipin synthesis. Fourth, magnesium-dependent phosphatidate cytidylyltransferase catalyzes the conversion of PA into CDP-diacylglycerol. Fifth, CDP-diacylglycerol--glycerol-3-phosphate 3-phosphatidyltransferase synthesizes phosphatidylglycerophosphate (PGP). Sixth, phosphatidylglycerophosphatase and protein-tyrosine phosphatase dephosphorylates PGP to form phosphatidylglycerol (PG). Last, cardiolipin synthase catalyzes the synthesis of cardiolipin by transferring a phosphatidyl group from a second CDP-diacylglycerol to PG. It requires a divalent metal cation cofactor.

References:
PMID 16678169, PMID 21173190, PMID 22409430, PMID 16460752, PMID 24549054, PMID 7772607, PMID 14702039, PMID 17974005